Cell wall biosynthesis in Eggerthella lenta
Subsystem of Eggerthella lenta A2 (maitevs/proyecto_redes), a genome-scale metabolic model of Eggerthella lenta. It holds 30 reactions and 36 genes.
The model file names no subsystems; reactions are grouped by the subsystem or pathway that their identifiers have in BiGG, VMH, KEGG or MetaCyc, so a group may be only a fragment of its pathway.

1. Peptidoglycan subunit synthesis
   Proton + Peptidoglycan polymer (n-1 subunits) + Undecaprenyl-diphospho-N-acetylmuramoyl-(N-acetylglucosamine)-L-ala-D-glu-meso-2,6-diaminopimeloyl-D-ala-D-ala → Carbon dioxide + Peptidoglycan polymer (n subunits) + Undecaprenyl diphosphate  (cytosol)
   Genes: Eggerthella_lenta_A2_CDS_2510_CDS or Eggerthella_lenta_A2_CDS_2702 or Eggerthella_lenta_A2_CDS_2702_CDS or Eggerthella_lenta_A2_CDS_2510 or Eggerthella_lenta_A2_CDS_711_CDS or Eggerthella_lenta_A2_CDS_711

2. Myristoyl-lipoteichoic acid synthesis (n=24), linked, N-acetylglucosamine substituted
   Myristoyllipoteichoic acid (n=24), linked, unsubstituted + 24 UDP-N-acetyl-alpha-D-glucosamine(2-) ⇌ 24 Proton + Myristoyllipoteichoic acid (n=24), linked,-N-acetyl-D-glucosamine + 24 UDP  (cytosol)
   Genes: Eggerthella_lenta_A2_CDS_1954_CDS or Eggerthella_lenta_A2_CDS_1954

3. Palmitoyl-lipoteichoic acid synthesis (n=24), linked, N-acetylglucosamine substituted
   Palmitoyllipoteichoic acid (n=24), linked, unsubstituted + 24 UDP-N-acetyl-alpha-D-glucosamine(2-) ⇌ 24 Proton + Palmitoyllipoteichoic acid (n=24), linked,-N-acetyl-D-glucosamine + 24 UDP  (cytosol)
   Genes: Eggerthella_lenta_A2_CDS_1954_CDS or Eggerthella_lenta_A2_CDS_1954

4. Stearoyl-lipoteichoic acid synthesis (n=24), linked, N-acetylglucosamine substituted
   Stearoyllipoteichoic acid (n=24), linked, unsubstituted + 24 UDP-N-acetyl-alpha-D-glucosamine(2-) ⇌ 24 Proton + Stearoyllipoteichoic acid (n=24), linked,-N-acetyl-D-glucosamine + 24 UDP  (cytosol)
   Genes: Eggerthella_lenta_A2_CDS_1954 or Eggerthella_lenta_A2_CDS_1954_CDS

5. Anteisopentadecanoyl-lipoteichoic acid synthesis (n=24), linked, N-acetylglucosamine substituted
   Anteisopentadecanoyllipoteichoic acid (n=24), linked, unsubstituted + 24 UDP-N-acetyl-alpha-D-glucosamine(2-) ⇌ Anteisopentadecanoyllipoteichoic acid (n=24), linked,-N-acetyl-D-glucosamine + 24 Proton + 24 UDP  (cytosol)
   Genes: Eggerthella_lenta_A2_CDS_1954 or Eggerthella_lenta_A2_CDS_1954_CDS

6. Anteisoheptadecanoyl-lipoteichoic acid synthesis (n=24), linked, N-acetylglucosamine substituted
   Anteisoheptadecanoyllipoteichoic acid (n=24), linked, unsubstituted + 24 UDP-N-acetyl-alpha-D-glucosamine(2-) ⇌ Anteisoheptadecanoyllipoteichoic acid (n=24), linked,-N-acetyl-D-glucosamine + 24 Proton + 24 UDP  (cytosol)
   Genes: Eggerthella_lenta_A2_CDS_1954_CDS or Eggerthella_lenta_A2_CDS_1954

7. Isotetradecanoyl-lipoteichoic acid synthesis (n=24), linked, N-acetylglucosamine substituted
   Isotetradecanoyllipoteichoic acid (n=24), linked, unsubstituted + 24 UDP-N-acetyl-alpha-D-glucosamine(2-) ⇌ 24 Proton + Isotetradecanoyllipoteichoic acid (n=24), linked,-N-acetyl-D-glucosamine + 24 UDP  (cytosol)
   Genes: Eggerthella_lenta_A2_CDS_1954_CDS or Eggerthella_lenta_A2_CDS_1954

8. Isopentadecanoyl-lipoteichoic acid synthesis (n=24), linked, N-acetylglucosamine substituted
   Isopentadecanoyllipoteichoic acid (n=24), linked, unsubstituted + 24 UDP-N-acetyl-alpha-D-glucosamine(2-) ⇌ 24 Proton + Isopentadecanoyllipoteichoic acid (n=24), linked,-N-acetyl-D-glucosamine + 24 UDP  (cytosol)
   Genes: Eggerthella_lenta_A2_CDS_1954_CDS or Eggerthella_lenta_A2_CDS_1954

9. Isohexadecanoyl-lipoteichoic acid synthesis (n=24), linked, N-acetylglucosamine substituted
   Isohexadecanoyllipoteichoic acid (n=24), linked, unsubstituted + 24 UDP-N-acetyl-alpha-D-glucosamine(2-) ⇌ 24 Proton + Isohexadecanoyllipoteichoic acid (n=24), linked,-N-acetyl-D-glucosamine + 24 UDP  (cytosol)
   Genes: Eggerthella_lenta_A2_CDS_1954_CDS or Eggerthella_lenta_A2_CDS_1954

10. Isoheptadecanoyl-lipoteichoic acid synthesis (n=24), linked, N-acetylglucosamine substituted
   Isoheptadecanoyllipoteichoic acid (n=24), linked, unsubstituted + 24 UDP-N-acetyl-alpha-D-glucosamine(2-) ⇌ 24 Proton + Isoheptadecanoyllipoteichoic acid (n=24), linked,-N-acetyl-D-glucosamine + 24 UDP  (cytosol)
   Genes: Eggerthella_lenta_A2_CDS_1954 or Eggerthella_lenta_A2_CDS_1954_CDS

11. Minor teichoic acid synthesis (n=30)
   Water + 30 UDP-N-acetyl-D-galactosamine(2-) + 30 UDPglucose ⇌ Minor teichoic acid (acetylgalactosamine glucose phosphate, n=30) + 30 UDP + 30 UMP  (cytosol)

12. R07384
   CMP + 2 Proton + Plasmenylethanolamine ⇌ CDP-ethanolamine(1-) + 1-Alkenyl-2-acylglycerol  (cytosol)
   Genes: Eggerthella_lenta_A2_CDS_2167 or Eggerthella_lenta_A2_CDS_2167_CDS

13. Hexadecanoyl(palmitoyl)-glycerol-3-phosphate O-acyltransferase
   Glycerol 3-phosphate + Fa6coa,Iso-C16:0 CoA Isohexadecanoyl-CoA ⇌ 1-hexadecanoyl-sn-glycerol 3-phosphate + Coenzyme A  (cytosol)
   Genes: (Eggerthella_lenta_A2_CDS_1287_CDS or Eggerthella_lenta_A2_CDS_1287) and (Eggerthella_lenta_A2_CDS_1262 or Eggerthella_lenta_A2_CDS_1262_CDS)

14. Tetradecanoyl-CoA(myristoyl)-glycerol-3-phosphate O-acyltransferase
   Glycerol 3-phosphate + Tetradecanoyl-CoA (n-C14:0CoA) ⇌ 1-tetradecanoyl-sn-glycerol 3-phosphate + Coenzyme A  (cytosol)
   Genes: (Eggerthella_lenta_A2_CDS_1287_CDS or Eggerthella_lenta_A2_CDS_1287) and (Eggerthella_lenta_A2_CDS_1262_CDS or Eggerthella_lenta_A2_CDS_1262)

15. CDP-glycerol polyglycerophosphate glycerophosphotransferase
   N-Acetyl-beta-D-mannosaminyl-1,4-N-acetyl-D- glucosaminyldiphosphoundecaprenol + 45 CDP-glycerol ⇌ 45 CMP + 45 Proton + Prenol-45n teichoic acid  (cytosol)

16. Polyglycerol-phosphate alpha-glucosyltransferase
   Prenol-45n teichoic acid + 45 UDPglucose ⇌ 45 Proton + Prenol-45n teichoic acid-glucose substituted + 45 UDP  (cytosol)

17. Teichoic acid glucose substituted export
   Peptidoglycan polymer (n-1 subunits) + Prenol-45n teichoic acid-glucose substituted ⇌ Glycerol teichoic acid (n=45), linked, glucose substituted + Undecaprenyl phosphate  (cytosol)
   Genes: (Eggerthella_lenta_A2_CDS_1951 or Eggerthella_lenta_A2_CDS_1960 or Eggerthella_lenta_A2_CDS_1951_CDS or Eggerthella_lenta_A2_CDS_1960_CDS) and (Eggerthella_lenta_A2_CDS_1952_CDS or Eggerthella_lenta_A2_CDS_1952)

18. Teichoic acid D-alanine substituted export
   Peptidoglycan polymer (n-1 subunits) + Prenol-45n teichoic acid-alanine substituted ⇌ Glycerol teichoic acid (n=45), linked,-D-ala substituted + Undecaprenyl phosphate  (cytosol)
   Genes: (Eggerthella_lenta_A2_CDS_1952_CDS or Eggerthella_lenta_A2_CDS_1952) and (Eggerthella_lenta_A2_CDS_1960 or Eggerthella_lenta_A2_CDS_1951 or Eggerthella_lenta_A2_CDS_1960_CDS or Eggerthella_lenta_A2_CDS_1951_CDS)

19. Teichoic acid unsubstituted export
   Peptidoglycan polymer (n-1 subunits) + Prenol-45n teichoic acid ⇌ Glycerol teichoic acid (n=45), linked, unsubstituted + Undecaprenyl phosphate  (cytosol)
   Genes: (Eggerthella_lenta_A2_CDS_1960_CDS or Eggerthella_lenta_A2_CDS_1951_CDS or Eggerthella_lenta_A2_CDS_1951 or Eggerthella_lenta_A2_CDS_1960) and (Eggerthella_lenta_A2_CDS_1952 or Eggerthella_lenta_A2_CDS_1952_CDS)

20. D-alanine-polyphosphoribitol ligase
   45 D-alanine + 45 ATP-energy + Prenol-45n teichoic acid → 45 AMP + 45 Water + 45 Diphosphate + Prenol-45n teichoic acid-alanine substituted  (cytosol)
   Genes: (Eggerthella_lenta_A2_CDS_1941_CDS or Eggerthella_lenta_A2_CDS_1677_CDS or Eggerthella_lenta_A2_CDS_1941 or Eggerthella_lenta_A2_CDS_1677) and (Eggerthella_lenta_A2_CDS_1676_CDS or Eggerthella_lenta_A2_CDS_1942_CDS or Eggerthella_lenta_A2_CDS_1942 or Eggerthella_lenta_A2_CDS_1676) and (Eggerthella_lenta_A2_CDS_1678_CDS or Eggerthella_lenta_A2_CDS_1678 or Eggerthella_lenta_A2_CDS_1939 or Eggerthella_lenta_A2_CDS_1939_CDS) and (Eggerthella_lenta_A2_CDS_1675_CDS or Eggerthella_lenta_A2_CDS_1675)

21. Stearoyl-lipoteichoic acid synthesis n=24 unlinked D-alanine substituted
   24 D-alanine + 24 ATP-energy + Stearoyllipoteichoic acid (n=24), linked, unsubstituted → 24 AMP + 24 Water + 24 Diphosphate + Stearoyllipoteichoic acid (n=24), linked,-D-alanine substituted  (cytosol)
   Genes: Eggerthella_lenta_A2_CDS_1675_CDS or Eggerthella_lenta_A2_CDS_1675

22. Anteisoheptadecanoyl-lipoteichoic acid synthesis n=24 unlinked D-alanine substituted
   Anteisoheptadecanoyllipoteichoic acid (n=24), linked, unsubstituted + 24 D-alanine + 24 ATP-energy → Anteisoheptadecanoyllipoteichoic acid (n=24), linked,-D-alanine substituted + 24 AMP + 24 Water + 24 Diphosphate  (cytosol)
   Genes: Eggerthella_lenta_A2_CDS_1675 or Eggerthella_lenta_A2_CDS_1675_CDS

23. Isoheptadecanoyl-lipoteichoic acid synthesis n=24 unlinked D-alanine substituted
   24 D-alanine + 24 ATP-energy + Isoheptadecanoyllipoteichoic acid (n=24), linked, unsubstituted → 24 AMP + 24 Water + Isoheptadecanoyllipoteichoic acid (n=24), linked,-D-alanine substituted + 24 Diphosphate  (cytosol)
   Genes: Eggerthella_lenta_A2_CDS_1675_CDS or Eggerthella_lenta_A2_CDS_1675

24. Myristoyl-lipoteichoic acid synthesis n=24 unlinked D-alanine substituted
   24 D-alanine + 24 ATP-energy + Myristoyllipoteichoic acid (n=24), linked, unsubstituted → 24 AMP + 24 Water + Myristoyllipoteichoic acid (n=24), linked,-D-alanine substituted + 24 Diphosphate  (cytosol)
   Genes: Eggerthella_lenta_A2_CDS_1675_CDS or Eggerthella_lenta_A2_CDS_1675

25. Palmitoyl-lipoteichoic acid synthesis n=24 unlinked D-alanine substituted
   24 D-alanine + 24 ATP-energy + Palmitoyllipoteichoic acid (n=24), linked, unsubstituted → 24 AMP + 24 Water + Palmitoyllipoteichoic acid (n=24), linked,-D-alanine substituted + 24 Diphosphate  (cytosol)
   Genes: Eggerthella_lenta_A2_CDS_1675_CDS or Eggerthella_lenta_A2_CDS_1675

26. Anteisopentadecanoyl-lipoteichoic acid synthesis n=24 unlinked D-alanine substituted
   Anteisopentadecanoyllipoteichoic acid (n=24), linked, unsubstituted + 24 D-alanine + 24 ATP-energy → Anteisopentadecanoyllipoteichoic acid (n=24), linked,-D-alanine substituted + 24 AMP + 24 Water + 24 Diphosphate  (cytosol)
   Genes: Eggerthella_lenta_A2_CDS_1675_CDS or Eggerthella_lenta_A2_CDS_1675

27. Isotetradecanoyl-lipoteichoic acid synthesis n=24 unlinked D-alanine substituted
   24 D-alanine + 24 ATP-energy + Isotetradecanoyllipoteichoic acid (n=24), linked, unsubstituted → 24 AMP + 24 Water + Isotetradecanoyllipoteichoic acid (n=24), linked,-D-alanine substituted + 24 Diphosphate  (cytosol)
   Genes: Eggerthella_lenta_A2_CDS_1675_CDS or Eggerthella_lenta_A2_CDS_1675

28. Isopentadecanoyl-lipoteichoic acid synthesis n=24 unlinked D-alanine substituted
   24 D-alanine + 24 ATP-energy + Isopentadecanoyllipoteichoic acid (n=24), linked, unsubstituted → 24 AMP + 24 Water + Isopentadecanoyllipoteichoic acid (n=24), linked,-D-alanine substituted + 24 Diphosphate  (cytosol)
   Genes: Eggerthella_lenta_A2_CDS_1675 or Eggerthella_lenta_A2_CDS_1675_CDS

29. Isohexadecanoyl-lipoteichoic acid synthesis n=24 unlinked D-alanine substituted
   24 D-alanine + 24 ATP-energy + Isohexadecanoyllipoteichoic acid (n=24), linked, unsubstituted → 24 AMP + 24 Water + Isohexadecanoyllipoteichoic acid (n=24), linked,-D-alanine substituted + 24 Diphosphate  (cytosol)
   Genes: Eggerthella_lenta_A2_CDS_1675_CDS or Eggerthella_lenta_A2_CDS_1675

30. UDP-N-acetylmuramoyl-L-alanyl-D-glutamate:L-lysine ligase
   ATP-energy + L-lysine + UDP-N-acetylmuramoyl-L-alanyl-D-glutamate ⇌ ADP + Proton + Hydrogenphosphate + UDP-N-acetylmuramoyl-L-alanyl-alpha-D-glutamyl-L-lysine  (cytosol)
   Genes: Eggerthella_lenta_A2_CDS_138 or Eggerthella_lenta_A2_CDS_138_CDS